One subsystem of AGORA 1.03 Corynebacterium ammoniagenes DSM 20306, a genome-scale metabolic model of Corynebacterium ammoniagenes DSM 20306: 7 reactions and 8 genes.

reaction | equation | compartment | EC | gene rule | PMID
glutamate racemase | D-Glutamate ⇌ L-glutamate(1-) | cytosol | 5.1.1.3 | 649754.3.peg.1135 | -
Glutamine Synthetase | ATP + L-glutamate(1-) + Ammonium → ADP + L-glutamine + proton + hydrogenphosphate | cytosol | 6.3.1.2 | 649754.3.peg.2075 or 649754.3.peg.2086 or 649754.3.peg.2142 | -
glutaminase | L-glutamine + Water → L-glutamate(1-) + Ammonium | cytosol | 1.4.1.13, 1.4.7.1, 3.5.1.2 | 649754.3.peg.1150 | -
glutamate dehydrogenase (NADP) | L-glutamate(1-) + Water + Nicotinamide adenine dinucleotide phosphate ⇌ 2-Oxoglutarate + proton + Nicotinamide adenine dinucleotide phosphate - reduced + Ammonium | cytosol | 1.4.1.13, 1.4.1.3, 1.4.1.4 | 649754.3.peg.103 | -
4-aminobutyrate transaminase | 4-Aminobutanoate + 2-Oxoglutarate → L-glutamate(1-) + Succinic semialdehyde | cytosol | 2.6.1.19 | g.2775.peg.1532 | -
1-pyrroline-5-carboxylate dehydrogenase | 1-Pyrroline-5-carboxylate + 2 Water + Nicotinamide adenine dinucleotide → L-glutamate(1-) + proton + Nicotinamide adenine dinucleotide - reduced | cytosol | 1.2.1.88, 1.5.1.12 | g.2775.peg.740 | -
1-pyrroline-5-carboxylate dehydrogenase | L-Glutamate 5-semialdehyde + Water + Nicotinamide adenine dinucleotide → L-glutamate(1-) + 2 proton + Nicotinamide adenine dinucleotide - reduced | cytosol | 1.2.1.88, 1.5.1.12 | g.2775.peg.740 | -

Subsystem: Glutamate metabolism